One subsystem of AGORA2 Streptococcus pneumoniae SPN033038, a genome-scale metabolic model of Streptococcus pneumoniae SPN033038, version 2.01: 52 reactions and 21 genes.

1. CDP-glycerol polyglycerophosphate glycerophosphotransferase
   N-Acetyl-beta-D-mannosaminyl-1,4-N-acetyl-D- glucosaminyldiphosphoundecaprenol + 45 CDPglycerol <=> 45 CMP + 45 H+ + Prenol-45n teichoic acid  (cytosol)

2. D-alanine-polyphosphoribitol ligase
   45 D-alanine + 45 ATP + Prenol-45n teichoic acid => 45 AMP + 45 H2O + 45 Diphosphate + Prenol-45n teichoic acid-alanine substituted  (cytosol)
   Genes: SPN033038_RS05415 and SPN033038_RS05420 and SPN033038_RS05425 and SPN033038_RS05430

3. Teichoic acid D-alanine substituted export
   Peptidoglycan polymer (n-1 subunits) + Prenol-45n teichoic acid-alanine substituted <=> glycerol teichoic acid (n=45), linked, D-ala substituted + Undecaprenyl phosphate  (cytosol)

4. UDP-N-acetylglucosamine:undecaprenylphosphate N-acetylglucosamine -1-phosphate transferase, EC 2.7.8.33
   UDP-N-acetyl-alpha-D-glucosamine(2-) + Undecaprenyl phosphate => UMP + Undecaprenyl diphospho N-acetyl-glucosamine  (cytosol)

5. Minor teichoic acid synthesis (n=30)
   H2O + 30 UDP-N-acetyl-D-galactosamine(2-) + 30 UDPglucose <=> minor teichoic acid (acetylgalactosamine glucose phosphate, n=30) + 30 UDP + 30 UMP  (cytosol)

6. phospho-N-acetylmuramoyl-pentapeptide-transferase (gamma-glutamate), EC 2.7.8.13
   UDP-N-acetylmuramoyl-L-alanyl-gamma-D-glutamyl-L-lysyl-D-alanyl-D-alanine + Undecaprenyl phosphate => Undecaprenyl-diphospho-N-acetylmuramoyl-L-alanyl-gamma-D-glutamyl-L-lysyl-D-alanyl-D-alanine + UMP  (cytosol)
   Genes: SPN033038_RS07950

7. UDP-N-acetylglucosamine-N-acetylmuramyl-(pentapeptide)pyrophosphoryl-undecaprenol N-acetylglucosamine transferase, EC 2.4.1.227
   Undecaprenyl-diphospho-N-acetylmuramoyl-L-alanyl-gamma-D-glutamyl-L-lysyl-D-alanyl-D-alanine + UDP-N-acetyl-alpha-D-glucosamine(2-) => H+ + Undecaprenyl-diphospho-N-acetylmuramoyl-(N-acetylglucosamine)-L-alanyl-gamma-D-glutamyl-L-lysyl-D-alanyl-D-alanine + UDP  (cytosol)
   Genes: SPN033038_RS09675

8. glutamine synthetase (uaaGgla), EC 6.3.1.2
   ATP + Ammonium + Undecaprenyl-diphospho-N-acetylmuramoyl-(N-acetylglucosamine)-L-alanyl-gamma-D-glutamyl-L-lysyl-D-alanyl-D-alanine => ADP + H+ + phosphate + Undecaprenyl-diphospho-N-acetylmuramoyl-(N-acetylglucosamine)-L-alanyl-D-isoglutaminyl-L-lysyl-D-alanyl-D-alanine  (cytosol)
   Genes: SPN033038_RS08765

9. phospho-N-acetylmuramoyl-pentapeptide-transferase (meso-2,6-diaminopimelate), EC 2.7.8.13
   Undecaprenyl phosphate + UDP-N-acetylmuramoyl-L-alanyl-D-glutamyl-meso-2,6-diaminopimeloyl-D-alanyl-D-alanine => Undecaprenyl-diphospho-N-acetylmuramoyl-L-alanyl-D-glutamyl-meso-2,6-diaminopimeloyl-D-alanyl-D-alanine + UMP  (cytosol)
   Genes: SPN033038_RS07950

10. UDP-N-acetylglucosamine-N-acetylmuramyl-(pentapeptide)pyrophosphoryl-undecaprenol N-acetylglucosamine transferase, EC 2.4.1.227
   UDP-N-acetyl-alpha-D-glucosamine(2-) + Undecaprenyl-diphospho-N-acetylmuramoyl-L-alanyl-D-glutamyl-meso-2,6-diaminopimeloyl-D-alanyl-D-alanine => H+ + Undecaprenyl-diphospho-N-acetylmuramoyl-(N-acetylglucosamine)-L-ala-D-glu-meso-2,6-diaminopimeloyl-D-ala-D-ala + UDP  (cytosol)
   Genes: SPN033038_RS09675

11. glutamine synthetase (uaagmda), EC 6.3.1.2
   ATP + Ammonium + Undecaprenyl-diphospho-N-acetylmuramoyl-(N-acetylglucosamine)-L-ala-D-glu-meso-2,6-diaminopimeloyl-D-ala-D-ala => ADP + H+ + phosphate + Undecaprenyl-diphospho-N-acetylmuramoyl-(N-acetylglucosamine)-L-alanyl-D-glutaminyl-meso-2,6-diaminopimeloyl-D-alanyl-D-alanine  (cytosol)
   Genes: SPN033038_RS08765

12. Peptidoglycan subunit synthesis
   Peptidoglycan polymer (n-1 subunits) + H+ + Undecaprenyl-diphospho-N-acetylmuramoyl-(N-acetylglucosamine)-L-ala-D-glu-meso-2,6-diaminopimeloyl-D-ala-D-ala => Peptidoglycan polymer (n subunits) + CO2 + Undecaprenyl diphosphate  (cytosol)
   Genes: SPN033038_RS05830 or SPN033038_RS06340 or SPN033038_RS08180

13. undecaprenyl-diphosphatase, EC 3.6.1.27
   H2O + Undecaprenyl diphosphate => H+ + phosphate + Undecaprenyl phosphate  (cytosol)
   Genes: SPN033038_RS08575

14. Teichoic acid glucose substituted export
   Peptidoglycan polymer (n-1 subunits) + Prenol-45n teichoic acid-glucose substituted <=> glycerol teichoic acid (n=45), linked, glucose substituted + Undecaprenyl phosphate  (cytosol)

15. Teichoic acid unsubstituted export
   Peptidoglycan polymer (n-1 subunits) + Prenol-45n teichoic acid <=> glycerol teichoic acid (n=45), linked, unsubstituted + Undecaprenyl phosphate  (cytosol)

16. Polyglycerol-phosphate alpha-glucosyltransferase
   Prenol-45n teichoic acid + 45 UDPglucose <=> 45 H+ + Prenol-45n teichoic acid-glucose substituted + 45 UDP  (cytosol)

17. glucosamine-1-phosphate N-acetyltransferase, EC 2.3.1.157
   Acetyl-CoA + D-Glucosamine 1-phosphate => N-Acetyl-D-glucosamine 1-phosphate + CoA + H+  (cytosol)
   Genes: 869312.3.2400_5_4.peg

18. glutamine synthetase (uaaAgld), EC 6.3.1.2
   ATP + Ammonium + Undecaprenyl-diphospho-N-acetylmuramoyl-(N-acetylglucosamine)-L-alanyl-D-glutamyl-L-lysyl-D-alanyl-D-alanine => ADP + H+ + phosphate + Undecaprenyl-diphospho-N-acetylmuramoyl-(N-acetylglucosamine)-L-alanyl-D-glutaminyl-L-lysyl-D-alanyl-D-alanine  (cytosol)
   Genes: SPN033038_RS08765

19. Hexadecanoyl(palmitoyl)-glycerol-3-phosphate O-acyltransferase
   Glycerol 3-phosphate + fa6coa,Iso-C16:0 CoA Isohexadecanoyl-CoA <=> 1-hexadecanoyl-sn-glycerol 3-phosphate + CoA  (cytosol)
   Genes: SPN033038_RS06525 and SPN033038_RS10430

20. isoheptadecanoyl-UDP-glucosyltransferase (monoglucosyl)
   1,2-Diisoheptadecanoyl-sn-glycerol + UDPglucose <=> H+ + Monoglucosyl-1,2 diisoheptadecanoylglycerol + UDP  (cytosol)

21. isoheptadecanoyl-UDP-glucosyltransferase (diglucosyl)
   Monoglucosyl-1,2 diisoheptadecanoylglycerol + UDPglucose <=> Diglucosyl-1,2 diisoheptadecanoylglycerol + H+ + UDP  (cytosol)

22. isoheptadecanoyl-lipoteichoic acid synthesis (n=24), linked, unsubstituted, EC 2.7.8.12
   24 CDPglycerol + Diglucosyl-1,2 diisoheptadecanoylglycerol <=> 24 CMP + 24 H+ + Isoheptadecanoyllipoteichoic acid (n=24), linked, unsubstituted  (cytosol)

23. Isoheptadecanoyl-lipoteichoic acid synthesis n=24 linked glucose substituted
   Isoheptadecanoyllipoteichoic acid (n=24), linked, unsubstituted + 24 UDPglucose <=> 24 H+ + Isoheptadecanoyllipoteichoic acid (n=24), linked, glucose substituted + 24 UDP  (cytosol)

24. Isoheptadecanoyl-lipoteichoic acid synthesis n=24 unlinked D-alanine substituted
   24 D-alanine + 24 ATP + Isoheptadecanoyllipoteichoic acid (n=24), linked, unsubstituted => 24 AMP + 24 H2O + Isoheptadecanoyllipoteichoic acid (n=24), linked, D-alanine substituted + 24 Diphosphate  (cytosol)
   Genes: SPN033038_RS05430

25. isoheptadecanoyl-lipoteichoic acid synthesis (n=24), linked, N-acetylglucosamine substituted, EC 2.7.8.-
   Isoheptadecanoyllipoteichoic acid (n=24), linked, unsubstituted + 24 UDP-N-acetyl-alpha-D-glucosamine(2-) <=> 24 H+ + Isoheptadecanoyllipoteichoic acid (n=24), linked, N-acetyl-D-glucosamine + 24 UDP  (cytosol)

26. phosphoglucosamine mutase, EC 5.4.2.10
   D-Glucosamine 1-phosphate <=> D-Glucosamine 6-phosphate  (cytosol)
   Genes: 869312.3.546_3.peg

27. Stearoyl-glycerol-3-phosphate O-acyltransferase
   Glycerol 3-phosphate + Stearoyl-CoA (n-C18:0CoA) => 1-octadecanoyl-sn-glycerol 3-phosphate + CoA  (cytosol)
   Genes: SPN033038_RS10430 and SPN033038_RS06525

28. Stearoyl-UDP-glucosyltransferase monoglucosyl
   1,2-Diacyl-sn-glycerol (dioctadecanoyl, n-C18:0) + UDPglucose => H+ + Monoglucosyl-1,2 distearoylglycerol + UDP  (cytosol)

29. Stearoyl-UDP-glucosyltransferase diglucosyl
   Monoglucosyl-1,2 distearoylglycerol + UDPglucose => Diglucosyl-1,2 distearoylglycerol + H+ + UDP  (cytosol)

30. stearoyl-lipoteichoic acid synthesis (n=24), linked, unsubstituted, EC 2.7.8.12
   24 CDPglycerol + Diglucosyl-1,2 distearoylglycerol <=> 24 CMP + 24 H+ + Stearoyllipoteichoic acid (n=24), linked, unsubstituted  (cytosol)

31. Stearoyl-lipoteichoic acsd synthesis n=24 linked glucose substituted
   Stearoyllipoteichoic acid (n=24), linked, unsubstituted + 24 UDPglucose <=> 24 H+ + Stearoyllipoteichoic acid (n=24), linked, glucose substituted + 24 UDP  (cytosol)

32. Stearoyl-lipoteichoic acid synthesis n=24 unlinked D-alanine substituted
   24 D-alanine + 24 ATP + Stearoyllipoteichoic acid (n=24), linked, unsubstituted => 24 AMP + 24 H2O + 24 Diphosphate + Stearoyllipoteichoic acid (n=24), linked, D-alanine substituted  (cytosol)
   Genes: SPN033038_RS05430

33. stearoyl-lipoteichoic acid synthesis (n=24), linked, N-acetylglucosamine substituted, EC 2.7.8.-
   Stearoyllipoteichoic acid (n=24), linked, unsubstituted + 24 UDP-N-acetyl-alpha-D-glucosamine(2-) <=> 24 H+ + Stearoyllipoteichoic acid (n=24), linked, N-acetyl-D-glucosamine + 24 UDP  (cytosol)

34. Tetradecanoyl-CoA(myristoyl)-glycerol-3-phosphate O-acyltransferase
   Glycerol 3-phosphate + Tetradecanoyl-CoA (n-C14:0CoA) <=> 1-tetradecanoyl-sn-glycerol 3-phosphate + CoA  (cytosol)
   Genes: SPN033038_RS06525 and SPN033038_RS10430

35. DTDP-4-Dehydrorhamnose 3, 5-Epimerase, EC 5.1.3.13
   dTDP-4-dehydro-6-deoxy-alpha-D-glucose(2-) => dTDP-4-dehydro-6-deoxy-L-mannose(2-)  (cytosol)
   Genes: SPN033038_RS08145

36. anteisoheptadecanoyl-lipoteichoic acid synthesis (n=24), linked, unsubstituted, EC 2.7.8.12
   24 CDPglycerol + Diglucosyl-1,2 dianteisoheptadecanoylglycerol <=> Anteisoheptadecanoyllipoteichoic acid (n=24), linked, unsubstituted + 24 CMP + 24 H+  (cytosol)

37. Anteisoheptadecanoyl-lipoteichoic acid synthesis n=24 linked glucose substituted
   Anteisoheptadecanoyllipoteichoic acid (n=24), linked, unsubstituted + 24 UDPglucose <=> Anteisoheptadecanoyllipoteichoic acid (n=24), linked, glucose substituted + 24 H+ + 24 UDP  (cytosol)

38. Anteisoheptadecanoyl-lipoteichoic acid synthesis n=24 unlinked D-alanine substituted
   Anteisoheptadecanoyllipoteichoic acid (n=24), linked, unsubstituted + 24 D-alanine + 24 ATP => Anteisoheptadecanoyllipoteichoic acid (n=24), linked, D-alanine substituted + 24 AMP + 24 H2O + 24 Diphosphate  (cytosol)
   Genes: SPN033038_RS05430

39. anteisoheptadecanoyl-lipoteichoic acid synthesis (n=24), linked, N-acetylglucosamine substituted, EC 2.7.8.-
   Anteisoheptadecanoyllipoteichoic acid (n=24), linked, unsubstituted + 24 UDP-N-acetyl-alpha-D-glucosamine(2-) <=> Anteisoheptadecanoyllipoteichoic acid (n=24), linked, N-acetyl-D-glucosamine + 24 H+ + 24 UDP  (cytosol)

40. Myristoyl-lipoteichoic acid synthesis n=24 unlinked D-alanine substituted
   24 D-alanine + 24 ATP + Myristoyllipoteichoic acid (n=24), linked, unsubstituted => 24 AMP + 24 H2O + Myristoyllipoteichoic acid (n=24), linked, D-alanine substituted + 24 Diphosphate  (cytosol)
   Genes: SPN033038_RS05430

41. Palmitoyl-lipoteichoic acid synthesis n=24 unlinked D-alanine substituted
   24 D-alanine + 24 ATP + Palmitoyllipoteichoic acid (n=24), linked, unsubstituted => 24 AMP + 24 H2O + Palmitoyllipoteichoic acid (n=24), linked, D-alanine substituted + 24 Diphosphate  (cytosol)
   Genes: SPN033038_RS05430

42. Anteisopentadecanoyl-lipoteichoic acid synthesis n=24 unlinked D-alanine substituted
   Anteisopentadecanoyllipoteichoic acid (n=24), linked, unsubstituted + 24 D-alanine + 24 ATP => Anteisopentadecanoyllipoteichoic acid (n=24), linked, D-alanine substituted + 24 AMP + 24 H2O + 24 Diphosphate  (cytosol)
   Genes: SPN033038_RS05430

43. Isotetradecanoyl-lipoteichoic acid synthesis n=24 unlinked D-alanine substituted
   24 D-alanine + 24 ATP + Isotetradecanoyllipoteichoic acid (n=24), linked, unsubstituted => 24 AMP + 24 H2O + Isotetradecanoyllipoteichoic acid (n=24), linked, D-alanine substituted + 24 Diphosphate  (cytosol)
   Genes: SPN033038_RS05430

44. Isopentadecanoyl-lipoteichoic acid synthesis n=24 unlinked D-alanine substituted
   24 D-alanine + 24 ATP + Isopentadecanoyllipoteichoic acid (n=24), linked, unsubstituted => 24 AMP + 24 H2O + Isopentadecanoyllipoteichoic acid (n=24), linked, D-alanine substituted + 24 Diphosphate  (cytosol)
   Genes: SPN033038_RS05430

45. Isohexadecanoyl-lipoteichoic acid synthesis n=24 unlinked D-alanine substituted
   24 D-alanine + 24 ATP + Isohexadecanoyllipoteichoic acid (n=24), linked, unsubstituted => 24 AMP + 24 H2O + Isohexadecanoyllipoteichoic acid (n=24), linked, D-alanine substituted + 24 Diphosphate  (cytosol)
   Genes: SPN033038_RS05430

46. UDP-N-acetylenolpyruvoylglucosamine reductase, EC 1.1.1.158
   H+ + NADPH + UDP-N-acetyl-3-O-(1-carboxyvinyl)-D-glucosamine => NADP+ + UDP-N-acetylmuramate  (cytosol)
   Genes: SPN033038_RS01685

47. UDP-N-acetylmuramoyl-L-alanine synthetase, EC 6.3.2.8
   L-alanine + ATP + UDP-N-acetylmuramate => ADP + H+ + phosphate + UDP-N-acetylmuramoyl-L-alanine  (cytosol)
   Genes: SPN033038_RS02325

48. UDP-N-acetylmuramoyl-L-alanyl-D-glutamate synthetase, EC 6.3.2.9
   ATP + D-Glutamate + UDP-N-acetylmuramoyl-L-alanine => ADP + H+ + phosphate + UDP-N-acetylmuramoyl-L-alanyl-D-glutamate  (cytosol)
   Genes: SPN033038_RS09670

49. UDP-N-acetylmuramoyl-L-alanyl-D-glutamyl-meso-2,6-diaminopimelate synthetase, EC 6.3.2.13
   meso-2,6-Diaminoheptanedioate + ATP + UDP-N-acetylmuramoyl-L-alanyl-D-glutamate => ADP + H+ + phosphate + UDP-N-acetylmuramoyl-L-alanyl-D-gamma-glutamyl-meso-2,6-diaminopimelate  (cytosol)

50. UDP-N-acetylmuramoyl-L-alanyl-D-glutamyl-meso-2,6-diaminopimeloyl-D-alanyl-D-alanine synthetase, EC 6.3.2.15
   D-Alanyl-D-alanine + ATP + UDP-N-acetylmuramoyl-L-alanyl-D-gamma-glutamyl-meso-2,6-diaminopimelate => ADP + H+ + phosphate + UDP-N-acetylmuramoyl-L-alanyl-D-glutamyl-meso-2,6-diaminopimeloyl-D-alanyl-D-alanine  (cytosol)

51. Undecaprenyl diphosphate synthase, EC 2.5.1.31
   Farnesyl diphosphate + 8 Isopentenyl diphosphate => 8 Diphosphate + Undecaprenyl diphosphate  (cytosol)
   Genes: SPN033038_RS07610

52. URFGTT, EC 2.1.1.-
   2-Octaprenyl-6-methoxy-1,4-benzoquinone + S-Adenosyl-L-methionine => 2-Octaprenyl-3-methyl-6-methoxy-1,4-benzoquinone + S-Adenosyl-L-homocysteine + H+  (cytosol)
   Genes: 869312.3.564_13.peg

Subsystem: Cell wall biosynthesis